487.3172 (emmamglass/ProbioticsAndWomensHealth): Pentose and glucuronate interconversions
Organism: Neisseria meningitidis
3 reactions and 4 genes.
The model file names no subsystems; reactions are grouped by the subsystem or pathway that their identifiers have in BiGG, VMH, KEGG or MetaCyc, so a group may be only a fragment of its pathway.
Gene identifiers with a prefix, such as nmz:NMBNZ0533_0680, appear to be sequence matches in KEGG and can belong to other species.

reaction | equation | compartment | EC | gene rule | PMID
rxn38117_c: GALU | UTP + Glucose-1-phosphate ⇌ PPi + UDP-glucose | cytosol | 2.7.7.9 | nmz:NMBNZ0533_0680 or nbl:GJV52_01500 | -
rxn01857_c: D-Altronate:NAD+ 3-oxidoreductase | D-Altronate + NAD ⇌ D-Tagaturonate + NADH + H+ | cytosol | 1.1.1.58 | sbu:SpiBuddy_3010 | -
rxn01124_c: 2-Dehydro-3-deoxy-D-gluconate:NAD+ 5-oxidoreductase | 2-keto-3-deoxygluconate + NAD ⇌ 2,5-Diketo-3-deoxy-D-gluconate + NADH + H+ | cytosol | 1.1.1.125, 1.1.1.127 | aey:CDG81_07395 | -

Genes: nmz:NMBNZ0533_0680, nbl:GJV52_01500, sbu:SpiBuddy_3010, aey:CDG81_07395